Cardiolipin Biosynthesis CL(i-12:0/a-17:0/i-15:0/i-15:0)[rac] (SMP0546765)

Organism: Bos taurus
Category: Metabolite Pathway / Metabolic
Propagated by homology from SMP0367411

Description
Cardiolipin (CL) is an important component of the inner mitochondrial membrane where it constitutes about 20% of the total lipid composition. It is essential for the optimal function of numerous enzymes that are involved in mitochondrial energy metabolism (Wikipedia). Cardiolipin biosynthesis occurs mainly in the mitochondria, but there also exists an alternative synthesis route for CDP-diacylglycerol that takes place in the endoplasmic reticulum. This second route may supplement this pathway. All membrane-localized enzymes are coloured dark green in the image. First, dihydroxyacetone phosphate (or glycerone phosphate) from glycolysis is used by the cytosolic enzyme glycerol-3-phosphate dehydrogenase [NAD(+)] to synthesize sn-glycerol 3-phosphate. Second, the mitochondrial outer membrane enzyme glycerol-3-phosphate acyltransferase esterifies an acyl-group to the sn-1 position of sn-glycerol 3-phosphate to form 1-acyl-sn-glycerol 3-phosphate (lysophosphatidic acid or LPA). Third, the enzyme 1-acyl-sn-glycerol-3-phosphate acyltransferase converts LPA into phosphatidic acid (PA or 1,2-diacyl-sn-glycerol 3-phosphate) by esterifying an acyl-group to the sn-2 position of the glycerol backbone. PA is then transferred to the inner mitochondrial membrane to continue cardiolipin synthesis. Fourth, magnesium-dependent phosphatidate cytidylyltransferase catalyzes the conversion of PA into CDP-diacylglycerol. Fifth, CDP-diacylglycerol--glycerol-3-phosphate 3-phosphatidyltransferase synthesizes phosphatidylglycerophosphate (PGP). Sixth, phosphatidylglycerophosphatase and protein-tyrosine phosphatase dephosphorylates PGP to form phosphatidylglycerol (PG). Last, cardiolipin synthase catalyzes the synthesis of cardiolipin by transferring a phosphatidyl group from a second CDP-diacylglycerol to PG. It requires a divalent metal cation cofactor.

Reactions among these elements
1. Dihydroxyacetone phosphate + NADH => Glycerol 3-phosphate + NAD; catalyst: Glycerol-3-phosphate dehydrogenase [NAD(+)], cytoplasmic (GPD1)
2. Isododecanoyl-CoA + Glycerol 3-phosphate => Coenzyme A + LysoPA(i-12:0/0:0); catalyst: Glycerol-3-phosphate acyltransferase
3. LysoPA(i-12:0/0:0) + Anteisoheptadecanoyl-CoA => PA(i-12:0/a-17:0) + Coenzyme A; catalyst: 1-Acyl-sn-glycerol-3-phosphate acyltransferase epsilon
4. Cytidine triphosphate + PA(i-12:0/a-17:0) => Pyrophosphate + CDP-DG(i-12:0/a-17:0); catalyst: Phosphatidate cytidylyltransferase 2
5. CDP-DG(i-12:0/a-17:0) + Glycerol 3-phosphate => PGP(i-12:0/a-17:0) + Cytidine monophosphate; catalyst: CDP-diacylglycerol--glycerol-3-phosphate 3-phosphatidyltransferase, mitochondrial

Proteins
Glycerol-3-phosphate dehydrogenase [NAD(+)], cytoplasmic (GPD1, Q5EA88); Glycerol-3-phosphate dehydrogenase [NAD(+)], cytoplasmic (GPD1, Q2HJE6); Phosphatidate cytidylyltransferase 2 (CDS2, A0JNC1); CDP-diacylglycerol--glycerol-3-phosphate 3-phosphatidyltransferase, mitochondrial (PGS1, Q2KJ28); Glycerol-3-phosphate acyltransferase; 1-Acyl-sn-glycerol-3-phosphate acyltransferase epsilon; Phosphatidylglycerophosphatase and protein-tyrosine phosphatase 1; Cardiolipin synthase

Genes in the diagram
GPAM, AGPAT4, PTPMT1, CRLS1

Metabolites
Anteisoheptadecanoyl-CoA; CDP-DG(i-12:0/a-17:0); CDP-DG(i-15:0/i-15:0); Coenzyme A; Cytidine monophosphate; Cytidine triphosphate; Dihydroxyacetone phosphate; Glycerol 3-phosphate; Hydrogen Ion; Isododecanoyl-CoA; LysoPA(i-12:0/0:0); NAD; NADH; PA(i-12:0/a-17:0); PG(16:0/16:0); PGP(i-12:0/a-17:0); Phosphate; Pyrophosphate; Water

References
PMID 16305752, PMID 16276094, PMID 19393038